D-Amino acid metabolism - Rhizobium leguminosarum bv. trifolii WSM1689
KEGG pathway rlb00470
Organism: Rhizobium leguminosarum bv. trifolii WSM1689 (Prokaryotes > Bacteria > Alphaproteobacteria > Rhizobium)
Projected from a reference pathway through KEGG orthologs, so not all of it need apply to this organism.
Class: Metabolism > Metabolism of other amino acids

Hydroxyproline degradation, trans-4-hydroxy-L-proline => 2-oxoglutarate (module M00948, partly present):
(1) Hydroxyproline <=> cis-4-Hydroxy-D-proline. Reaction R03296. No gene is listed for this step.
(2) cis-4-Hydroxy-D-proline => 1-Pyrroline-4-hydroxy-2-carboxylate. Reaction R11428. No gene is listed for this step.
(3) 1-Pyrroline-4-hydroxy-2-carboxylate => 2,5-Dioxopentanoate. 1-Pyrroline-4-hydroxy-2-carboxylate + H2O <=> 2,5-Dioxopentanoate + Ammonia (R02280, EC 3.5.4.22). Catalysed by 1-pyrroline-4-hydroxy-2-carboxylate deaminase: RLEG3_01430.
(4) 2,5-Dioxopentanoate => 2-Oxoglutarate. 2,5-Dioxopentanoate + NADP+ + H2O <=> 2-Oxoglutarate + NADPH + H+ (R00264, EC 1.2.1.26). Catalysed by 2,5-dioxopentanoate dehydrogenase: RLEG3_03785, RLEG3_09785.

Further reactions:
D-Ornithine <=> 5-Amino-2-oxopentanoic acid. D-Ornithine + 2-Oxo acid <=> 5-Amino-2-oxopentanoic acid + D-Amino acid (R02459, EC 2.6.1.21). Catalysed by D-alanine transaminase: RLEG3_19570.
D-Arginine <=> 5-Guanidino-2-oxopentanoate. D-Arginine + 2-Oxo acid <=> 5-Guanidino-2-oxopentanoate + D-Amino acid (R02924, EC 2.6.1.21). Catalysed by D-alanine transaminase: RLEG3_19570.
L-Alanine <=> D-Alanine (R00401, EC 5.1.1.1). Catalysed by alanine racemase: RLEG3_07565, RLEG3_16340.
D-Alanine <=> Pyruvate. D-Alanine + 2-Oxoglutarate <=> Pyruvate + D-Glutamate (R01148, EC 2.6.1.21). Catalysed by D-alanine transaminase: RLEG3_19570.
D-Alanine => D-Alanyl-D-alanine. ATP + 2 D-Alanine <=> ADP + Orthophosphate + D-Alanyl-D-alanine (R01150, EC 6.3.2.4). Catalysed by D-alanine-D-alanine ligase: RLEG3_22350, RLEG3_24820.
D-Alanine <=> Pyruvate. D-Amino acid + Pyruvate <=> 2-Oxo acid + D-Alanine (R01344, EC 2.6.1.21). Catalysed by D-alanine transaminase: RLEG3_19570.
L-Aspartate <=> D-Aspartate (R00491, EC 5.1.1.13). Catalysed by aspartate racemase: RLEG3_24355.
D-Glutamine => D-Glutamate. D-Glutamine + H2O <=> D-Glutamate + Ammonia (R01579, EC 3.5.1.2). Catalysed by glutaminase: RLEG3_21435; phosphoribosylformylglycinamidine synthase subunit PurQ / glutaminase: RLEG3_21355.
D-Glutamate => UDP-N-acetylmuramoyl-L-alanyl-D-glutamate. ATP + UDP-N-acetylmuramoyl-L-alanine + D-Glutamate <=> ADP + Orthophosphate + UDP-N-acetylmuramoyl-L-alanyl-D-glutamate (R02783, EC 6.3.2.9). Catalysed by UDP-N-acetylmuramoylalanine--D-glutamate ligase: murD (RLEG3_24860).
N-Acetyl-D-glutamate <=> N-Acetyl-L-glutamate (R13097, EC 5.1.1.25). Catalysed by L-Ala-D/L-Glu epimerase / N-acetyl-D-glutamate racemase: RLEG3_21645.
L-Glutamate <=> D-Glutamate (R00260, EC 5.1.1.3). Catalysed by glutamate racemase: RLEG3_21455.
D-Phenylalanine => Phenylpyruvate. D-Phenylalanine + H2O + Quinone <=> Phenylpyruvate + Ammonia + Hydroquinone (R01374, EC 1.4.5.1). Catalysed by D-amino-acid dehydrogenase: RLEG3_07570.
D-Phenylalanine <=> Phenylpyruvate. D-Phenylalanine + 2-Oxoglutarate <=> Phenylpyruvate + D-Glutamate (R01582, EC 2.6.1.21). Catalysed by D-alanine transaminase: RLEG3_19570.
LL-2,6-Diaminoheptanedioate <=> meso-2,6-Diaminoheptanedioate (R02735, EC 5.1.1.7). Catalysed by diaminopimelate epimerase: RLEG3_31285.
meso-2,6-Diaminoheptanedioate => L-Lysine. meso-2,6-Diaminoheptanedioate <=> L-Lysine + CO2 (R00451, EC 4.1.1.20). Catalysed by diaminopimelate decarboxylase: RLEG3_30365.
D-Lysine => 6-Amino-2-oxohexanoate. D-Lysine + 2-Oxo acid <=> 6-Amino-2-oxohexanoate + D-Amino acid (R02851, EC 2.6.1.21). Catalysed by D-alanine transaminase: RLEG3_19570.

Compounds on the reference map, across all species:
Pyruvate; L-Glutamate; 2-Oxoglutarate; Oxaloacetate; Glycine; L-Alanine; L-Lysine; L-Aspartate; L-Arginine; L-Glutamine; L-Serine; L-Methionine; L-Ornithine; L-Phenylalanine; Acetaldehyde; L-Cysteine; D-Alanine; Putrescine; L-Histidine; L-Proline; Phenylpyruvate; L-Threonine; D-Glutamate; D-Aspartate; 5-Aminopentanoate; 2,5-Dioxopentanoate; D-Ornithine; N-Acetyl-L-glutamate; LL-2,6-Diaminoheptanedioate; meso-2,6-Diaminoheptanedioate; UDP-N-acetylmuramoyl-L-alanyl-D-glutamate; D-Lysine; D-Serine; D-Proline; D-Arginine; D-Cysteine; D-Glutamine; D-Threonine; D-Methionine; D-Alanyl-D-alanine; 5-Amino-2-oxopentanoic acid; Hydroxyproline; 4-Methylthio-2-oxobutanoic acid; Bacitracin; Cadaverine; D-Lombricine; 5-Oxo-D-proline; D-Phenylalanine; N-Phospho-D-lombricine; 6-Amino-2-oxohexanoate; 2-Amino-4-oxopentanoic acid; cis-4-Hydroxy-D-proline; 1-Pyrroline-2-carboxylate; 5-Guanidino-2-oxopentanoate; 5-D-Glutamyl-D-glutamyl-peptide; (2R,4S)-2,4-Diaminopentanoate; O-D-Alanyl-poly(ribitol phosphate); 1-Pyrroline-4-hydroxy-2-carboxylate; D-Alanyl-alanyl-poly(glycerolphosphate); (2R,5S)-2,5-Diaminohexanoate; N-Acetyl-D-phenylalanine; 2-Amino-5-oxohexanoate; Linatine; 2-Oxo-4-hydroxy-5-aminovalerate; Pyrrole-2-carboxylate; D-Histidine; Staphylopine; (2S)-2-Amino-4-{[(1R)-1-carboxy-2-(1H-imidazol-4-yl)ethyl]amino}butanoate; N-Acetyl-D-glutamate

Related pathways:
Glycolysis / Gluconeogenesis; Citrate cycle (TCA cycle); Alanine, aspartate and glutamate metabolism; Glycine, serine and threonine metabolism; Cysteine and methionine metabolism; Lysine biosynthesis; Lysine degradation; Arginine and proline metabolism; Histidine metabolism; Phenylalanine metabolism; Peptidoglycan biosynthesis; Pyruvate metabolism
